A KEGG organism pathway
Organism: Neorhizobium sp. NCHU2750 (Prokaryotes > Bacteria > Alphaproteobacteria > Neorhizobium)
Derived from the reference map by orthology, which does not show that the pathway is active here.

Reaction sequence 1:
(1) L-Aspartate => 4-Phospho-L-aspartate. ATP + L-Aspartate <=> ADP + 4-Phospho-L-aspartate (R00480, EC 2.7.2.4). Catalysed by aspartate kinase: lysC (NCHU2750_32870).
(2) 4-Phospho-L-aspartate => L-Aspartate 4-semialdehyde. L-Aspartate 4-semialdehyde + Orthophosphate + NADP+ <=> 4-Phospho-L-aspartate + NADPH + H+ (R02291, EC 1.2.1.11). Catalysed by aspartate-semialdehyde dehydrogenase: asd (NCHU2750_36960).
(3) L-Aspartate 4-semialdehyde => (2S,4S)-4-Hydroxy-2,3,4,5-tetrahydrodipicolinate. L-Aspartate 4-semialdehyde + Pyruvate <=> (2S,4S)-4-Hydroxy-2,3,4,5-tetrahydrodipicolinate + H2O (R10147, EC 4.3.3.7). Catalysed by 4-hydroxy-tetrahydrodipicolinate synthase: dapA (NCHU2750_50890), dapA (NCHU2750_09070), dapA (NCHU2750_32700), dapA (NCHU2750_48600), dapA (NCHU2750_42480), dapA (NCHU2750_31530), dapA (NCHU2750_08220).
(4) (2S,4S)-4-Hydroxy-2,3,4,5-tetrahydrodipicolinate => 2,3,4,5-Tetrahydrodipicolinate. 2,3,4,5-Tetrahydrodipicolinate + NAD+ + H2O <=> (2S,4S)-4-Hydroxy-2,3,4,5-tetrahydrodipicolinate + NADH + H+ (R04198, EC 1.17.1.8). Catalysed by 4-hydroxy-tetrahydrodipicolinate reductase: dapB (NCHU2750_39320). Alternatively: 2,3,4,5-Tetrahydrodipicolinate + NADP+ + H2O <=> (2S,4S)-4-Hydroxy-2,3,4,5-tetrahydrodipicolinate + NADPH + H+ (R04199, EC 1.17.1.8). Catalysed by 4-hydroxy-tetrahydrodipicolinate reductase: dapB.
(5) 2,3,4,5-Tetrahydrodipicolinate => N-Succinyl-2-L-amino-6-oxoheptanedioate. Succinyl-CoA + 2,3,4,5-Tetrahydrodipicolinate + H2O <=> CoA + N-Succinyl-2-L-amino-6-oxoheptanedioate (R04365, EC 2.3.1.117). Catalysed by 2,3,4,5-tetrahydropyridine-2,6-dicarboxylate N-succinyltransferase: dapD (NCHU2750_00610).
(6) N-Succinyl-2-L-amino-6-oxoheptanedioate <=> N-Succinyl-LL-2,6-diaminoheptanedioate. N-Succinyl-LL-2,6-diaminoheptanedioate + 2-Oxoglutarate <=> N-Succinyl-2-L-amino-6-oxoheptanedioate + L-Glutamate (R04475, EC 2.6.1.17). Catalysed by acetylornithine/N-succinyldiaminopimelate aminotransferase: argD (NCHU2750_01030).
(7) N-Succinyl-LL-2,6-diaminoheptanedioate => LL-2,6-Diaminoheptanedioate. N-Succinyl-LL-2,6-diaminoheptanedioate + H2O <=> Succinate + LL-2,6-Diaminoheptanedioate (R02734, EC 3.5.1.18). Catalysed by succinyl-diaminopimelate desuccinylase: dapE (NCHU2750_00600), dapE (NCHU2750_48700).
(8) LL-2,6-Diaminoheptanedioate <=> meso-2,6-Diaminoheptanedioate (R02735, EC 5.1.1.7). Catalysed by diaminopimelate epimerase: dapF (NCHU2750_34850).
(9) meso-2,6-Diaminoheptanedioate => L-Lysine. meso-2,6-Diaminoheptanedioate <=> L-Lysine + CO2 (R00451, EC 4.1.1.20). Catalysed by diaminopimelate decarboxylase: lysA (NCHU2750_33390).

Further reactions:
* meso-2,6-Diaminoheptanedioate => UDP-N-acetylmuramoyl-L-alanyl-gamma-D-glutamyl-meso-2,6-diaminopimelate. ATP + UDP-N-acetylmuramoyl-L-alanyl-D-glutamate + meso-2,6-Diaminoheptanedioate <=> ADP + Orthophosphate + UDP-N-acetylmuramoyl-L-alanyl-gamma-D-glutamyl-meso-2,6-diaminopimelate (R02788, EC 6.3.2.13). Catalysed by UDP-N-acetylmuramoyl-L-alanyl-D-glutamate--2,6-diaminopimelate ligase: murE (NCHU2750_14790).
* UDP-N-acetylmuramoyl-L-alanyl-gamma-D-glutamyl-meso-2,6-diaminopimelate => UDP-N-acetylmuramoyl-L-alanyl-D-glutamyl-6-carboxy-L-lysyl-D-alanyl-D-alanine. ATP + UDP-N-acetylmuramoyl-L-alanyl-gamma-D-glutamyl-meso-2,6-diaminopimelate + D-Alanyl-D-alanine <=> ADP + Orthophosphate + UDP-N-acetylmuramoyl-L-alanyl-D-glutamyl-6-carboxy-L-lysyl-D-alanyl-D-alanine (R04617, EC 6.3.2.10). Catalysed by UDP-N-acetylmuramoyl-tripeptide--D-alanyl-D-alanine ligase: murF (NCHU2750_14800).
* L-Homoserine <=> L-Aspartate 4-semialdehyde. L-Homoserine + NAD+ <=> L-Aspartate 4-semialdehyde + NADH + H+ (R01773, EC 1.1.1.3). Catalysed by homoserine dehydrogenase: hom (NCHU2750_15610).
* L-Homoserine <=> L-Aspartate 4-semialdehyde. L-Homoserine + NADP+ <=> L-Aspartate 4-semialdehyde + NADPH + H+ (R01775, EC 1.1.1.3). Catalysed by homoserine dehydrogenase: hom.

This pathway is Lysine biosynthesis - Neorhizobium sp. NCHU2750.
KEGG pathway nen00300
Class: Metabolism > Amino acid metabolism

Modules complete in this genome:
* Lysine biosynthesis, succinyl-DAP pathway, aspartate => lysine (M00016)
